One subsystem of 1262700.0 (lanl/friendlyNets), a genome-scale metabolic model of Anaerotruncus sp. CAG:528: 5 reactions and 3 genes.
The model file names no subsystems; reactions are grouped by the subsystem or pathway that their identifiers have in BiGG, VMH, KEGG or MetaCyc, so a group may be only a fragment of its pathway.

- Pyridoxal + ATP -> Pyridoxal phosphate + ADP + H+ in the cytosol. ATP:pyridoxal 5'-phosphotransferase (EC 2.7.1.35), encoded by CDA11903.1.
- 4-(Phosphonooxy)-threonine + H2O -> 4-Hydroxy-L-threonine + Phosphate in the cytosol. O-Phospho-4-hydroxy-L-threonine phospho-lyase (adding water) (EC 4.2.3.1), encoded by CDA12614.1.
- Pyridoxol + ATP -> Pyridoxine phosphate + ADP + H+ in the cytosol. ATP:pyridoxine 5'-phosphotransferase (EC 2.7.1.-, 2.7.1.35), encoded by CDA11903.1.
- PM + ATP -> Pyridoxamine phosphate + ADP + H+ in the cytosol. ATP:pyridoxal 5'-phosphotransferase (EC 2.7.1.35), encoded by CDA11903.1.
- 2-Oxoglutarate + 4-(Phosphonooxy)-threonine <-> 2-Oxo-3-hydroxy-4-phosphobutanoate + L-Glutamate in the cytosol. O-Phospho-4-hydroxy-L-threonine:2-oxoglutarate aminotransferase (EC 2.6.1.52), encoded by CDA11867.1.

Genes: CDA11903.1, CDA12614.1, CDA11867.1

Subsystem: Vitamin B6 metabolism